factor 430 biosynthesis in Ruminococcaceae bacterium D16
Subsystem of Generated by homology with MetaCyc database (JunGeng/Microbiota-D3), a genome-scale metabolic model of Ruminococcaceae bacterium D16. It holds 3 reactions and 2 genes.

reaction | equation | compartment | EC | gene rule | PMID
uroporphyrinogen-III C-methyltransferase;uroporphyrin-III (C2)-methyltransferase;S-adenosyl-L-methionine:uroporphyrinogen-III C-methyltransferase;uroporphyrinogen-III (C2)-methyltransferase | S-Adenosyl-L-methionine + uroporphyrinogen-III → S-adenosyl-L-homocysteine + precorrin-1 + H+ | system | - | WP_008980267.1 or WP_020989532.1 | -
uroporphyrinogen-III (C7)-methyltransferase;uroporphyrin-III (C7)-methyltransferase;precorrin-1 C-methyltransferase;S-adenosyl-L-methionine:precorrin-1 C-methyltransferase | precorrin-1 + S-Adenosyl-L-methionine → S-adenosyl-L-homocysteine + precorrin-2 | system | - | WP_008980267.1 or WP_020989532.1 | -
precorrin-2 dehydrogenase | precorrin-2 + NAD+ → NADH + 2 H+ + sirohydrochlorin | system | 1.3.1.76 | WP_008980267.1 or WP_020989532.1 | -